2702.509 (emmamglass/bacterialvaginosis_interactions): Phenylalanine, tyrosine and tryptophan biosynthesis
Organism: Gardnerella vaginalis
16 reactions and 15 genes.
The model file names no subsystems; reactions are grouped by the subsystem or pathway that their identifiers have in BiGG, VMH, KEGG or MetaCyc, so a group may be only a fragment of its pathway.
Gene identifiers with a prefix, such as daa:AKL17_1428, appear to be sequence matches in KEGG and can belong to other species.

reaction | equation | compartment | EC | gene rule | PMID
rxn38274_c: ANPRT | Anthranilate + PRPP → PPi + N-5-phosphoribosyl-anthranilate + H+ | cytosol | 2.4.2.18 | daa:AKL17_1428 | -
rxn02508_c: N-(5-Phospho-beta-D-ribosyl)anthranilate ketol-isomerase | N-5-phosphoribosyl-anthranilate ⇌ 1-(2-carboxyphenylamino)-1-deoxyribulose 5-phosphate | cytosol | 5.3.1.24 | - | -
rxn02507_c: 1-(2-Carboxyphenylamino)-1-Deoxy-D-Ribulose-5-Phosphate Carboxy-Lyase(Cyclizing) | 1-(2-carboxyphenylamino)-1-deoxyribulose 5-phosphate + H+ → H2O + CO2 + Indoleglycerol phosphate | cytosol | 4.1.1.48 | - | -
rxn33281_c: (1S,2R)-1-C-(Indol-3-Yl)Glycerol 3-Phosphate D-Glyceraldehyde-3-Phosphate-Lyase | Indoleglycerol phosphate ⇌ indol + Glyceraldehyde3-phosphate | cytosol | 4.1.2.8, 4.2.1.20 | gva:HMPREF0424_1349 | -
rxn30979_c: L-Serine hydro-lyase (adding indoleglycerol-phosphate) | L-Serine + indol → L-Tryptophan + H2O | cytosol | 4.2.1.122, 4.2.1.20 | gva:HMPREF0424_1349 | -
rxn19253_c: L-Arogenate hydro-lyase (decarboxylating) | Pretyrosine + H+ → H2O + CO2 + L-Phenylalanine | cytosol | 4.2.1.51, 4.2.1.91 | vcc:FAZ90_06410 or gva:HMPREF0424_0482 or bbay:A4V04_08065 | -
rxn38069_c: Dahpsyn-Rxn.N | D-Erythrose4-phosphate + H2O + Phosphoenolpyruvate → DAHP + Phosphate | cytosol | 2.5.1.54, 4.1.2.15 | gva:HMPREF0424_0218 or btp:D805_1496 | -
rxn32559_c: 3-Dehydroquinate-Synthase-Rxn.D | DAHP → 5-Dehydroquinate + Phosphate | cytosol | 4.2.3.4 | gva:HMPREF0424_0380 | -
rxn30580_c: 3-DEHYDROQUINATE-DEHYDRATASE-RXN | 5-Dehydroquinate ⇌ 3-Dehydroshikimate + H2O | cytosol | 4.2.1.10 | gva:HMPREF0424_0381 | -
rxn27110_c: Shikimate 5-Dehydrogenase | NADP + Shikimate ⇌ NADPH + H+ + 3-Dehydroshikimate | cytosol | 1.1.1.25, 1.1.1.282 | ptp:RCA23_c30470 or gva:HMPREF0424_0911 | -
rxn38710_c: ATP:shikimate 3-phosphotransferase | Shikimate + ATP ⇌ 3-phosphoshikimate + ADP + H+ | cytosol | 2.7.1.71 | gva:HMPREF0424_0380 | -
rxn33166_c: 3-Phosphoshikimate 1-Carboxyvinyltransferase | Phosphoenolpyruvate + 3-phosphoshikimate → 5-O--1-Carboxyvinyl-3-phosphoshikimate + Phosphate | cytosol | 2.5.1.19 | gvg:HMPREF0421_20573 | -
rxn32460_c: Chorismate Synthase | 5-O--1-Carboxyvinyl-3-phosphoshikimate → Phosphate + Chorismate | cytosol | 4.2.3.5 | gva:HMPREF0424_0379 | -
rxn33299_c: Chorismate Mutase | Chorismate → Prephenate | cytosol | 5.4.99.5 | gva:HMPREF0424_0113 or gva:HMPREF0424_0482 | -
rxn33078_c: Prephenate Dehydrogenase | Prephenate + NAD → CO2 + NADH + p-hydroxyphenylpyruvate | cytosol | 1.3.1.12 | gva:HMPREF0424_0483 | -
rxn33346_c: Prephenate Dehydratase | H+ + Prephenate → H2O + CO2 + Phenylpyruvate | cytosol | 4.2.1.51, 4.2.1.91 | vcc:FAZ90_06410 or gva:HMPREF0424_0482 or bbay:A4V04_08065 | -